D-ALANINE METABOLISM in an organism or community that the file does not name
Subsystem of reduced_model_S1 (LewisLabUCSD/iCHO3K), a genome-scale metabolic model of an organism or community that the file does not name. It holds 3 reactions and 3 genes.

- d-alanine [cytosol] => d-alanine [peroxisome]. D-Alanine transport to perixosome, no gene assigned.
- h2o + o2 + d-alanine => pyruvate + hydrogen peroxide + ammonium in the peroxisome. D-Alanine Oxidase (x) (EC 1.4.3.19, 1.4.3.3), encoded by Dao.
- proton [cytosol] + pyruvate [cytosol] <=> pyruvate [peroxisome] + proton [peroxisome]. pyruvate peroxisomal transport via proton symport, encoded by Slc16a1 or Slc16a7.